Nitrogen metabolism in Acinetobacter calcoaceticus ANC 3680
Subsystem of AGORA2 Acinetobacter calcoaceticus ANC 3680, a genome-scale metabolic model of Acinetobacter calcoaceticus ANC 3680, version 2.01. It holds 7 reactions and 5 genes.

reaction | equation | compartment | EC | gene rule | PMID
CAMUAH: N-(Carboxyaminomethyl)urea aminohydrolase | 2 proton + N-(Carboxyaminomethyl)urea <-> Carbon dioxide + N-(Aminomethyl)urea | cytosol | - | WP_005037979.1 or F937_RS05200 | -
AMUAH: N-(Aminomethyl)urea aminohydrolase | Water + N-(Aminomethyl)urea <-> N-(Hydroxymethyl)urea + Ammonium | cytosol | - | WP_005037979.1 or F937_RS05200 | -
NODOx: nitric oxide dioxygenase | Nicotinamide adenine dinucleotide - reduced + 2 Nitric oxide + 2 O2 -> proton + Nicotinamide adenine dinucleotide + 2 Nitrate | cytosol | 1.14.12.17 | 1217653.3.1303_87.peg | -
NTRARx: nitrate reductase NADH | proton + Nicotinamide adenine dinucleotide - reduced + Nitrate -> Water + Nicotinamide adenine dinucleotide + Nitrite | cytosol | 1.7.1.1 | 1217653.3.2090_34.peg | -
NTRARy: nitrate reductase NADPH | proton + Nicotinamide adenine dinucleotide phosphate - reduced + Nitrate -> Water + Nicotinamide adenine dinucleotide phosphate + Nitrite | cytosol | 1.7.1.3 | 1217653.3.2090_34.peg | -
NODOy: nitric oxide dioxygenase | Nicotinamide adenine dinucleotide phosphate - reduced + 2 Nitric oxide + 2 O2 -> proton + Nicotinamide adenine dinucleotide phosphate + 2 Nitrate | cytosol | 1.14.12.17 | 1217653.3.1303_87.peg | -
UGLYCH: Ureidoglycolate hydrolase | Water + 2 proton + (-)-Ureidoglycolate -> Carbon dioxide + glyoxylate + 2 Ammonium | cytosol | 3.5.3.19 | F937_RS05195 | -